A KEGG organism pathway
Organism: Rhodococcus sp. WAY2 (Prokaryotes > Bacteria > Actinomycetota > Rhodococcus)
The steps and any description are KEGG's general ones. This genome's genes are matched to them by orthology.
Only part of this genome's gene assignments is listed here.

Reaction sequence 1:
Step 1: Phosphoenolpyruvate + CO2 => Oxaloacetate. Orthophosphate + Oxaloacetate <=> H2O + Phosphoenolpyruvate + CO2 (R00345, EC 4.1.1.31). Catalysed by phosphoenolpyruvate carboxylase: ppc (GFS60_03312).
Step 2: Oxaloacetate => (S)-Malate. (S)-Malate + NAD+ <=> Oxaloacetate + NADH + H+ (R00342, EC 1.1.1.37). Catalysed by malate dehydrogenase: mdh (GFS60_04565).

Reaction sequence 2 (genes listed for only part of it):
Step 1: CO2 + D-Ribulose 1,5-bisphosphate => 3-Phospho-D-glycerate. Reaction R00024.
Step 2: 3-Phospho-D-glycerate => 3-Phospho-D-glyceroyl phosphate. ATP + 3-Phospho-D-glycerate <=> ADP + 3-Phospho-D-glyceroyl phosphate (R01512, EC 2.7.2.3). Catalysed by phosphoglycerate kinase: pgk (GFS60_03315).
Step 3: 3-Phospho-D-glyceroyl phosphate => D-Glyceraldehyde 3-phosphate. D-Glyceraldehyde 3-phosphate + Orthophosphate + NAD+ <=> 3-Phospho-D-glyceroyl phosphate + NADH + H+ (R01061, EC 1.2.1.12). Catalysed by glyceraldehyde 3-phosphate dehydrogenase (phosphorylating): gap (GFS60_03316), gap (GFS60_03495).
Step 4: D-Glyceraldehyde 3-phosphate <=> Glycerone phosphate (R01015, EC 5.3.1.1). Catalysed by triosephosphate isomerase (TIM): tpiA (GFS60_03314).
Step 5: D-Glyceraldehyde 3-phosphate + Glycerone phosphate => D-Fructose 1,6-bisphosphate. D-Fructose 1,6-bisphosphate <=> Glycerone phosphate + D-Glyceraldehyde 3-phosphate (R01068, EC 4.1.2.13). Catalysed by fructose-bisphosphate aldolase, class II: fba (GFS60_04763).
Step 6: D-Fructose 1,6-bisphosphate => D-Fructose 6-phosphate. D-Fructose 1,6-bisphosphate + H2O <=> D-Fructose 6-phosphate + Orthophosphate (R00762, EC 3.1.3.11). Catalysed by fructose-1,6-bisphosphatase II: glpX (GFS60_05050), glpX (GFS60_06554).
Step 7: D-Fructose 6-phosphate + D-Glyceraldehyde 3-phosphate => D-Erythrose 4-phosphate + D-Xylulose 5-phosphate. Reaction R01067.
Step 8: D-Erythrose 4-phosphate + Glycerone phosphate => Sedoheptulose 1,7-bisphosphate. Sedoheptulose 1,7-bisphosphate <=> Glycerone phosphate + D-Erythrose 4-phosphate (R01829, EC 4.1.2.13). Catalysed by fructose-bisphosphate aldolase, class II: fba.
Step 9: From the product of step 7: D-Erythrose 4-phosphate + D-Fructose 6-phosphate => Sedoheptulose 7-phosphate + D-Glyceraldehyde 3-phosphate. Sedoheptulose 7-phosphate + D-Glyceraldehyde 3-phosphate <=> D-Erythrose 4-phosphate + D-Fructose 6-phosphate (R08575, EC 2.2.1.2). Catalysed by transaldolase: tal (GFS60_03308), tal (GFS60_06558).
Step 10: From the product of step 8: Sedoheptulose 1,7-bisphosphate => Sedoheptulose 7-phosphate. Reaction R01845.
Step 11: Sedoheptulose 7-phosphate + D-Glyceraldehyde 3-phosphate => D-Ribose 5-phosphate + D-Xylulose 5-phosphate. Reaction R01641.
Step 12: D-Ribose 5-phosphate <=> D-Ribulose 5-phosphate (R01056, EC 5.3.1.6). Catalysed by ribose 5-phosphate isomerase B: rpiB (GFS60_02389).
Step 13: From the product of step 11: D-Xylulose 5-phosphate => D-Ribulose 5-phosphate. Reaction R01529.
Step 14: D-Ribulose 5-phosphate => D-Ribulose 1,5-bisphosphate. Reaction R01523.

This pathway is Carbon fixation in photosynthetic organisms - Rhodococcus sp. WAY2.
KEGG pathway rhwy00710
Class: Metabolism > Energy metabolism

Modules complete in this genome:
CAM (Crassulacean acid metabolism), dark (M00168)
